One subsystem of iPAE1146 (gregmedlock/psy_recon), a genome-scale metabolic model of Pseudomonas aeruginosa PAO1: 4 reactions and 4 genes.

- 2-C-methyl-D-erythritol4-phosphate + CTP <=> PPi + 4--cytidine5-diphospho-2-C-methyl-D-erythritol in the cytoplasm. 2-C-methyl-D-erythritol 4-phosphate cytidylyltransferase (EC 2.7.7.60), encoded by ygbP.
- ATP + 4--cytidine5-diphospho-2-C-methyl-D-erythritol <=> ADP + 2-phospho-4--cytidine5-diphospho-2-C-methyl-D-erythritol in the cytoplasm. 4-(cytidine 5'-diphospho)-2-C-methyl-D-erythritol kinase (EC 2.7.1.148), encoded by ipk.
- 2-phospho-4--cytidine5-diphospho-2-C-methyl-D-erythritol <=> 2-C-methyl-D-erythritol2-4-cyclodiphosphate + CMP in the cytoplasm. 2-C-methyl-D-erythritol 2,4-cyclodiphosphate synthase (EC 4.6.1.12), encoded by ygbB.
- H+ + Glyceraldehyde3-phosphate + Pyruvate => CO2 + 1-deoxy-D-xylulose5-phosphate in the cytoplasm. 1-deoxy-D-xylulose 5-phosphate synthase (EC 2.2.1.7), encoded by dxs.

Subsystem: Biosynthesis of steroids